ammonia assimilation cycle II in Nostoc punctiforme
Subsystem of Nostoc-punctiforme (paromita98/RECONSTRUCTION-OF-GENOME-SCALE-METABOLIC-MODEL), a genome-scale metabolic model of Nostoc punctiforme. It holds 4 reactions and 2 genes.

1. glutamine synthetase, putative, EC 6.3.1.2
   NH3 + ATP + Undecaprenyl-diphospho-N-acetylmuramoyl-(N-acetylglucosamine)-L-alanyl-D-glutamyl-L-lysyl-D-alanyl-D-alanine => Phosphate + H+ + ADP + Undecaprenyl-diphospho-N-acetylmuramoyl-(N-acetylglucosamine)-L-alanyl-D-glutaminyl-L-lysyl-D-alanyl-D-alanine  (cytosol)
   Genes: NC_010628_1_6665252_6663843

2. glutamine synthetase, putative, EC 6.3.1.2
   NH3 + ATP + Undecaprenyl-diphospho-N-acetylmuramoyl--N-acetylglucosamine-L-ala-D-glu-meso-2-6-diaminopimeloyl-D-ala-D-ala => Phosphate + H+ + ADP + Undecaprenyl-diphospho-N-acetylmuramoyl-(N-acetylglucosamine)-L-alanyl-D-glutaminyl-meso-2,6-diaminopimeloyl-D-alanyl-D-alanine  (cytosol)
   Genes: NC_010628_1_6665252_6663843

3. L-Glutamate:ammonia ligase (ADP-forming), EC 6.3.1.2
   NH3 + ATP + L-Glutamate => Phosphate + H+ + ADP + L-Glutamine  (cytosol)
   Genes: NC_010628_1_6665252_6663843

4. L-Glutamate:ferredoxin oxidoreductase (transaminating), EC 1.4.7.1
   2 H+ + 2-Oxoglutarate + L-Glutamine + 2 Reducedferredoxin => 2 L-Glutamate + 2 Oxidizedferredoxin  (cytosol)
   Genes: NC_010628_1_4894020_4889416